Pathway: Lysine biosynthesis - Novosphingobium sp. P6W
KEGG pathway nov00300
Organism: Novosphingobium sp. P6W (Prokaryotes > Bacteria > Alphaproteobacteria > Novosphingobium)
Derived from the reference map by orthology, which does not show that the pathway is active here.
Class: Metabolism > Amino acid metabolism

Lysine biosynthesis, succinyl-DAP pathway, aspartate => lysine (module M00016, complete in this genome):
1. L-Aspartate => 4-Phospho-L-aspartate. ATP + L-Aspartate <=> ADP + 4-Phospho-L-aspartate (R00480, EC 2.7.2.4). Catalysed by aspartate kinase: TQ38_002840, TQ38_019220.
2. 4-Phospho-L-aspartate => L-Aspartate 4-semialdehyde. L-Aspartate 4-semialdehyde + Orthophosphate + NADP+ <=> 4-Phospho-L-aspartate + NADPH + H+ (R02291, EC 1.2.1.11). Catalysed by aspartate-semialdehyde dehydrogenase: TQ38_007105, TQ38_015650.
3. L-Aspartate 4-semialdehyde => (2S,4S)-4-Hydroxy-2,3,4,5-tetrahydrodipicolinate. L-Aspartate 4-semialdehyde + Pyruvate <=> (2S,4S)-4-Hydroxy-2,3,4,5-tetrahydrodipicolinate + H2O (R10147, EC 4.3.3.7). Catalysed by 4-hydroxy-tetrahydrodipicolinate synthase: TQ38_004830, TQ38_011815, TQ38_018900.
4. (2S,4S)-4-Hydroxy-2,3,4,5-tetrahydrodipicolinate => 2,3,4,5-Tetrahydrodipicolinate. 2,3,4,5-Tetrahydrodipicolinate + NAD+ + H2O <=> (2S,4S)-4-Hydroxy-2,3,4,5-tetrahydrodipicolinate + NADH + H+ (R04198, EC 1.17.1.8). Catalysed by 4-hydroxy-tetrahydrodipicolinate reductase: TQ38_003470. Alternatively: 2,3,4,5-Tetrahydrodipicolinate + NADP+ + H2O <=> (2S,4S)-4-Hydroxy-2,3,4,5-tetrahydrodipicolinate + NADPH + H+ (R04199, EC 1.17.1.8). Catalysed by 4-hydroxy-tetrahydrodipicolinate reductase: TQ38_003470.
5. 2,3,4,5-Tetrahydrodipicolinate => N-Succinyl-2-L-amino-6-oxoheptanedioate. Succinyl-CoA + 2,3,4,5-Tetrahydrodipicolinate + H2O <=> CoA + N-Succinyl-2-L-amino-6-oxoheptanedioate (R04365, EC 2.3.1.117). Catalysed by 2,3,4,5-tetrahydropyridine-2,6-dicarboxylate N-succinyltransferase: dapD (TQ38_014485).
6. N-Succinyl-2-L-amino-6-oxoheptanedioate <=> N-Succinyl-LL-2,6-diaminoheptanedioate. N-Succinyl-LL-2,6-diaminoheptanedioate + 2-Oxoglutarate <=> N-Succinyl-2-L-amino-6-oxoheptanedioate + L-Glutamate (R04475, EC 2.6.1.17). Catalysed by acetylornithine/N-succinyldiaminopimelate aminotransferase: TQ38_016080; N-succinyldiaminopimelate aminotransferase: TQ38_005895.
7. N-Succinyl-LL-2,6-diaminoheptanedioate => LL-2,6-Diaminoheptanedioate. N-Succinyl-LL-2,6-diaminoheptanedioate + H2O <=> Succinate + LL-2,6-Diaminoheptanedioate (R02734, EC 3.5.1.18). Catalysed by succinyl-diaminopimelate desuccinylase: TQ38_003490.
8. LL-2,6-Diaminoheptanedioate <=> meso-2,6-Diaminoheptanedioate (R02735, EC 5.1.1.7). Catalysed by diaminopimelate epimerase: TQ38_006625.
9. meso-2,6-Diaminoheptanedioate => L-Lysine. meso-2,6-Diaminoheptanedioate <=> L-Lysine + CO2 (R00451, EC 4.1.1.20). Catalysed by diaminopimelate decarboxylase: TQ38_010960, lysA (TQ38_015170).

Further reactions:
- meso-2,6-Diaminoheptanedioate => UDP-N-acetylmuramoyl-L-alanyl-gamma-D-glutamyl-meso-2,6-diaminopimelate. ATP + UDP-N-acetylmuramoyl-L-alanyl-D-glutamate + meso-2,6-Diaminoheptanedioate <=> ADP + Orthophosphate + UDP-N-acetylmuramoyl-L-alanyl-gamma-D-glutamyl-meso-2,6-diaminopimelate (R02788, EC 6.3.2.13). Catalysed by UDP-N-acetylmuramoyl-L-alanyl-D-glutamate--2,6-diaminopimelate ligase: TQ38_013880.
- UDP-N-acetylmuramoyl-L-alanyl-gamma-D-glutamyl-meso-2,6-diaminopimelate => UDP-N-acetylmuramoyl-L-alanyl-D-glutamyl-6-carboxy-L-lysyl-D-alanyl-D-alanine. ATP + UDP-N-acetylmuramoyl-L-alanyl-gamma-D-glutamyl-meso-2,6-diaminopimelate + D-Alanyl-D-alanine <=> ADP + Orthophosphate + UDP-N-acetylmuramoyl-L-alanyl-D-glutamyl-6-carboxy-L-lysyl-D-alanyl-D-alanine (R04617, EC 6.3.2.10). Catalysed by UDP-N-acetylmuramoyl-tripeptide--D-alanyl-D-alanine ligase: TQ38_013875.
- L-Homoserine <=> L-Aspartate 4-semialdehyde. L-Homoserine + NAD+ <=> L-Aspartate 4-semialdehyde + NADH + H+ (R01773, EC 1.1.1.3). Catalysed by homoserine dehydrogenase: TQ38_016150.
- L-Homoserine <=> L-Aspartate 4-semialdehyde. L-Homoserine + NADP+ <=> L-Aspartate 4-semialdehyde + NADPH + H+ (R01775, EC 1.1.1.3). Catalysed by homoserine dehydrogenase: TQ38_016150.

Compounds on the reference map, across all species:
Acetyl-CoA; 2-Oxoglutarate; L-Lysine; L-Aspartate; L-Homoserine; 2-Oxoadipate; L-Aspartate 4-semialdehyde; N6-(L-1,3-Dicarboxypropyl)-L-lysine; LL-2,6-Diaminoheptanedioate; meso-2,6-Diaminoheptanedioate; L-2-Aminoadipate; (R)-2-Hydroxybutane-1,2,4-tricarboxylate; 4-Phospho-L-aspartate; L-2-Amino-6-oxoheptanedioate; 2,3,4,5-Tetrahydrodipicolinate; (Z)-But-1-ene-1,2,4-tricarboxylate; L-2-Aminoadipate 6-semialdehyde; N6-Acetyl-LL-2,6-diaminoheptanedioate; N-Succinyl-LL-2,6-diaminoheptanedioate; N-Succinyl-2-L-amino-6-oxoheptanedioate; UDP-N-acetylmuramoyl-L-alanyl-gamma-D-glutamyl-meso-2,6-diaminopimelate; UDP-N-acetylmuramoyl-L-alanyl-D-glutamyl-6-carboxy-L-lysyl-D-alanyl-D-alanine; alpha-Aminoadipoyl-S-acyl enzyme; N-Acetyl-L-2-amino-6-oxopimelate; L-2-Aminoadipate adenylate; Homoisocitrate; L-Pyrrolysine; LysW-gamma-L-alpha-aminoadipate; LysW-gamma-L-alpha-aminoadipyl 6-phosphate; LysW-gamma-L-alpha-aminoadipate 6-semialdehyde; LysW-gamma-L-lysine; (2S,4S)-4-Hydroxy-2,3,4,5-tetrahydrodipicolinate; (2R,3R)-3-Methylornithine; (2R,3R)-3-Methylornithinyl-N6-lysine; (2R,3R)-3-Methylglutamyl-5-semialdehyde-N6-lysine

Modules complete in this genome:
- Lysine biosynthesis, succinyl-DAP pathway, aspartate => lysine (M00016)

Related pathways:
- Glycolysis / Gluconeogenesis; Citrate cycle (TCA cycle); Alanine, aspartate and glutamate metabolism; Glycine, serine and threonine metabolism; Lysine degradation; Peptidoglycan biosynthesis; Pyruvate metabolism
